One subsystem of MAGs_co_7478 (ParkinsonLab/ChickenGIT_modeling), a genome-scale metabolic model of an organism or community that the file does not name: 3 reactions and 2 genes.

- ATP + Formate + Tetrahydrofolate → ADP + Phosphate + 10-Formyltetrahydrofolate in the cytosol. Formate:tetrahydrofolate ligase (ADP-forming) (EC 6.3.4.3), encoded by MAGs_co_7478_fna201_1632_1.
- H2O + 5-10-Methenyltetrahydrofolate ⇌ H+ + 10-Formyltetrahydrofolate in the cytosol. 5,10-Methenyltetrahydrofolate 5-hydrolase(decyclizing) (EC 3.5.4.9), encoded by MAGs_co_7478_fna82_2015_2827.
- NADP + 5-10-Methylenetetrahydrofolate ⇌ NADPH + 5-10-Methenyltetrahydrofolate in the cytosol. 5,10-methylenetetrahydrofolate:NADP+ oxidoreductase (EC 1.5.1.5), encoded by MAGs_co_7478_fna82_2015_2827.

Genes: MAGs_co_7478_fna201_1632_1, MAGs_co_7478_fna82_2015_2827

Subsystem: formate assimilation into 5,10-methylenetetrahydrofolate